A KEGG organism pathway
Organism: Granulibacter bethesdensis CGDNIH1 (Prokaryotes > Bacteria > Alphaproteobacteria > Granulibacter)
Derived from the reference map by orthology, which does not show that the pathway is active here.

Reaction sequence 1 (genes listed for only part of it)
Step 1: L-Lysine => N6-Hydroxy-L-lysine. L-Lysine + Oxygen + NADPH + H+ <=> N6-Hydroxy-L-lysine + NADP+ + H2O (R00448, EC 1.14.13.59). Catalysed by lysine N6-hydroxylase: GbCGDNIH1_2375.
Step 2: N6-Hydroxy-L-lysine => N6-Acetyl-N6-hydroxy-L-lysine. Acetyl-CoA + N6-Hydroxy-L-lysine <=> CoA + N6-Acetyl-N6-hydroxy-L-lysine (R03168, EC 2.3.1.102). Catalysed by acetyl CoA:N6-hydroxylysine acetyl transferase: GbCGDNIH1_2377.
Step 3: N6-Acetyl-N6-hydroxy-L-lysine + Citrate => N2-Citryl-N6-acetyl-N6-hydroxy-L-lysine. Reaction R10090. No gene is listed for this step.
Step 4: N2-Citryl-N6-acetyl-N6-hydroxy-L-lysine => Aerobactin. N2-Citryl-N6-acetyl-N6-hydroxy-L-lysine + N6-Acetyl-N6-hydroxy-L-lysine + ATP <=> Aerobactin + AMP + Diphosphate (R10091, EC 6.3.2.39). Catalysed by aerobactin synthase: GbCGDNIH1_2376.

Name of this pathway: Biosynthesis of various siderophores - Granulibacter bethesdensis CGDNIH1
KEGG pathway gbe00975
Class: Metabolism > Biosynthesis of other secondary metabolites
